One subsystem of D2R18 (sirno/niche_expansion_data), a genome-scale metabolic model of an organism or community that the file does not name: 3 reactions and 3 genes.
The model file names no subsystems; reactions are grouped by the subsystem or pathway that their identifiers have in BiGG, VMH, KEGG or MetaCyc, so a group may be only a fragment of its pathway.

reaction | equation | compartment | EC | gene rule | PMID
D Fructose 1 phosphate D glyceraldehyde 3 phosphate lyase | D-Fructose 1-phosphate ⇌ Dihydroxyacetone phosphate + D-Glyceraldehyde | cytosol | 4.1.2.13 | SEED_fig_6666666_289147_peg_2835 | -
Mannose 1 phosphate guanylyltransferase | GTP + H+ + D-Mannose 1-phosphate → GDP-D-mannose + Diphosphate | cytosol | 2.7.7.13 | SEED_fig_6666666_289147_peg_835 | -
D sorbitol dehydrogenase  D fructose producing | NAD+ + D-Sorbitol → D-Fructose + H+ + NADH | cytosol | 1.1.1.15 | SEED_fig_6666666_289147_peg_1879 | -

Subsystem: Fructose and mannose metabolism